One subsystem of cglutamicum_growth_product_cost (HamedRst/GEM-engine), a genome-scale metabolic model of Corynebacterium glutamicum ATCC 13032: 17 reactions and 21 genes.

1. Oxoglutarate dehydrogenase (dihydrolipoamide S-succinyltransferase), EC 2.3.1.61
   S Succinyldihydrolipoamide + Coenzyme A → Dihydrolipoamide + Succinyl-CoA  (cytosol)
   Genes: lcl_NC_006958_1_prot_WP_011014958_1_2098
   MetaNetX MNXR95656

2. Pyruvate dehydrogenase (dihydrolipoamide dehydrogenase) reversible, EC 1.8.1.4, 1.8.1.-
   Nicotinamide adenine dinucleotide + Dihydrolipoamide → Nicotinamide adenine dinucleotide - reduced + Lipoamide + H+  (cytosol)
   Genes: lcl_NC_006958_1_prot_WP_011013602_1_357 or lcl_NC_006958_1_prot_WP_011013815_1_665
   Rhea 33062, 33059; KEGG R01698; MetaNetX MNXR100066

3. Pyruvate dehydrogenase (lipoamide), EC 1.2.4.1
   Pyruvate + Lipoamide + H+ → CO2 + S-Acetyldihydrolipoamide  (cytosol)
   Genes: lcl_NC_006958_1_prot_WP_011013602_1_357
   MetaNetX MNXR102427

4. Succinyl-CoA:acetate CoA transferase, EC 2.8.3.18
   Acetate + Succinyl-CoA ⇌ Acetyl-CoA + Succinate  (cytosol)
   Genes: lcl_NC_006958_1_prot_WP_011015219_1_2448
   Rhea 35714, 35711; KEGG R10343; MetaNetX MNXR104636

5. Citrate synthase, EC 2.3.3.16, 2.3.3.1, 2.3.3.3
   Acetyl-CoA + H2O + Oxaloacetate → H+ + Citrate + Coenzyme A  (cytosol)
   Genes: lcl_NC_006958_1_prot_WP_011013823_1_673 or lcl_NC_006958_1_prot_WP_011013914_1_806
   Rhea 16846, 16845; KEGG R00351; MetaNetX MNXR96920

6. Fumarate reductase / succinate dehydrogenase (irreversible) (periplasmic, membrane potential dissipating)
   Menaquinone 8 [cytosol] + 2 H+ [periplasm] + Succinate [cytosol] → Menaquinol 8 [cytosol] + Fumarate [cytosol] + 2 H+ [cytosol]
   Genes: lcl_NC_006958_1_prot_WP_003855465_1_361 and lcl_NC_006958_1_prot_WP_011013606_1_362 and lcl_NC_006958_1_prot_WP_011013607_1_363
   MetaNetX MNXR99638

7. Fumarase, EC 4.2.1.2
   H2O + Fumarate ⇌ L-Malate  (cytosol)
   Genes: lcl_NC_006958_1_prot_WP_003856814_1_978
   Rhea 12463, 12462; KEGG R01082; MetaNetX MNXR99705

8. (S)-Malate:(acceptor) oxidoreductase, EC 1.1.5.4
   L-Malate + Flavin adenine dinucleotide oxidized → Oxaloacetate + Flavin adenine dinucleotide reduced  (cytosol)
   Genes: lcl_NC_006958_1_prot_WP_011014814_1_1899
   Rhea 31294, 31293; KEGG R01257; MetaNetX MNXR97508

9. Malate dehydrogenase, EC 1.1.1.299, 1.1.1.37
   L-Malate + Nicotinamide adenine dinucleotide ⇌ Nicotinamide adenine dinucleotide - reduced + Oxaloacetate + H+  (cytosol)
   Genes: lcl_NC_006958_1_prot_WP_011013798_1_638 or lcl_NC_006958_1_prot_WP_011015079_1_2263
   Rhea 21433, 21432; KEGG R00342; MetaNetX MNXR101439

10. Phosphoenolpyruvate carboxykinase (GTP), EC 4.1.1.32
   GTP + Oxaloacetate → GDP + Phosphoenolpyruvate + CO2  (cytosol)
   Genes: lcl_NC_006958_1_prot_WP_011015446_1_2735

11. Phosphoenolpyruvate carboxykinase, EC 4.1.1.49
   ATP + Oxaloacetate → Phosphoenolpyruvate + CO2 + ADP  (cytosol)
   Genes: lcl_NC_006958_1_prot_WP_011015446_1_2735
   Rhea 18618, 18619; KEGG R00341; MetaNetX MNXR103099

12. Malate dehydrogenase (menaquinone 8 as acceptor)
   Menaquinone 8 + L-Malate → Menaquinol 8 + Oxaloacetate  (cytosol)
   Genes: lcl_NC_006958_1_prot_WP_011014814_1_1899
   Rhea 29087, 29088; MetaNetX MNXR101441

13. Propanoyl-CoA: succinate CoA-transferase, EC 2.8.3.1
   Propanoyl-CoA + Succinate → Propionate (n-C3:0) + Succinyl-CoA  (cytosol)
   Genes: lcl_NC_006958_1_prot_WP_011015219_1_2448
   MetaNetX MNXR103103

14. Succinyl-CoA synthetase (ADP-forming), EC 6.2.1.5
   ATP + Coenzyme A + Succinate ⇌ Succinyl-CoA + ADP + Phosphate  (cytosol)
   Genes: lcl_NC_006958_1_prot_WP_003863158_1_2444 and lcl_NC_006958_1_prot_WP_011265968_1_2445
   Rhea 17663, 17662; KEGG R00405; MetaNetX MNXR104635

15. Isocitrate dehydrogenase (NADP), EC 1.1.1.42
   Isocitrate + Nicotinamide adenine dinucleotide phosphate ⇌ 2-Oxoglutarate + Nicotinamide adenine dinucleotide phosphate - reduced + CO2  (cytosol)
   Genes: lcl_NC_006958_1_prot_WP_011013800_1_641
   Rhea 19629, 19630; KEGG R00267; MetaNetX MNXR100781

16. Pyruvate carboxylase, EC 6.4.1.1
   Pyruvate + ATP + Bicarbonate → Phosphate + Oxaloacetate + H+ + ADP  (cytosol)
   Genes: lcl_NC_006958_1_prot_WP_011013816_1_666 or lcl_NC_006958_1_prot_WP_011014744_1_1804
   Rhea 20846, 20847; KEGG R00344; MetaNetX MNXR102391

17. Pyruvate dehydrogenase, EC 1.2.1.51, 1.8.1.4, 1.2.4.1, 1.2.1.-, 2.3.1.12
   Pyruvate + Nicotinamide adenine dinucleotide + Coenzyme A → Nicotinamide adenine dinucleotide - reduced + Acetyl-CoA + CO2  (cytosol)
   Genes: lcl_NC_006958_1_prot_WP_042383473_1_2879 or (lcl_NC_006958_1_prot_WP_011014958_1_2098 and lcl_NC_006958_1_prot_WP_011014985_1_2132) or (lcl_NC_006958_1_prot_WP_011013602_1_357 and lcl_NC_006958_1_prot_WP_011014958_1_2098 and lcl_NC_006958_1_prot_WP_011014985_1_2132)
   Rhea 28042, 28043; KEGG R00209; MetaNetX MNXR102425

Genes: lcl_NC_006958_1_prot_WP_011014958_1_2098, lcl_NC_006958_1_prot_WP_011013823_1_673, lcl_NC_006958_1_prot_WP_011013914_1_806, lcl_NC_006958_1_prot_WP_011014814_1_1899, lcl_NC_006958_1_prot_WP_003855465_1_361, lcl_NC_006958_1_prot_WP_011013606_1_362, lcl_NC_006958_1_prot_WP_011013607_1_363, lcl_NC_006958_1_prot_WP_003856814_1_978, lcl_NC_006958_1_prot_WP_011013800_1_641, lcl_NC_006958_1_prot_WP_011013798_1_638, lcl_NC_006958_1_prot_WP_011015079_1_2263, lcl_NC_006958_1_prot_WP_011013816_1_666, lcl_NC_006958_1_prot_WP_011014744_1_1804, lcl_NC_006958_1_prot_WP_042383473_1_2879, lcl_NC_006958_1_prot_WP_011014985_1_2132, lcl_NC_006958_1_prot_WP_011013602_1_357, lcl_NC_006958_1_prot_WP_011013815_1_665, lcl_NC_006958_1_prot_WP_011015446_1_2735, lcl_NC_006958_1_prot_WP_011015219_1_2448, lcl_NC_006958_1_prot_WP_003863158_1_2444, lcl_NC_006958_1_prot_WP_011265968_1_2445

Subsystem: G cgb00020